One subsystem of Path2Models BMID000000142247, a genome-scale metabolic model of Phaeobacter gallaeciensis (strain 2.10): 16 reactions and 11 genes.
The model assigns no subsystems; reactions are grouped by the KEGG pathway of their KEGG reaction, so a group may be only a fragment of its pathway. Arrows are two-way because the pipeline did not curate directions.

1. alpha-D-Glucose 6-phosphate ketol-isomerase, EC 5.3.1.9
   beta-D-fructofuranose 6-phosphate(2-) <=> alpha-D-glucose 6-phosphate(2-)  (intracellular)
   Genes: PGA2_c25980
   KEGG R02740

2. alpha-D-Glucose 1-phosphate 1,6-phosphomutase, EC 5.4.2.10, 5.4.2.2, 5.4.2.5, 5.4.2.6, 5.4.2.8
   alpha-D-glucose 6-phosphate(2-) <=> alpha-D-glucose 1-phosphate(2-)  (intracellular)
   Genes: PGA2_c22370
   KEGG R00959

3. UTP:alpha-D-glucose-1-phosphate uridylyltransferase, EC 2.7.7.9
   H(+) + diphosphate(3-) + UDP-D-glucose(2-) <=> H(+) + UTP (3-) + alpha-D-glucose 1-phosphate(2-)  (intracellular)
   Genes: PGA2_c32690
   KEGG R00289

4. UDP-glucose glucophosphohydrolase, EC 3.6.1.45, 3.6.1.8, 3.6.1.9
   H2O + UDP-D-glucose(2-) <=> 2 H(+) + UMP(2-) + alpha-D-glucose 1-phosphate(2-)  (intracellular)
   Genes: PGA2_c18660
   KEGG R00287

5. CTP:alpha-D-glucose-1-phosphate cytidylyltransferase, EC 2.7.7.33
   H(+) + diphosphate(3-) + CDP-D-glucose(2-) <=> H(+) + CTP(3-) + alpha-D-glucose 1-phosphate(2-)  (intracellular)
   Genes: PGA2_c18830
   KEGG R00956

6. ATP:alpha-D-glucose 6-phosphotransferase, EC 2.7.1.1, 2.7.1.2
   H(+) + alpha-D-glucose 6-phosphate(2-) + ADP <=> ATP + alpha-D-glucose  (intracellular)
   Genes: PGA2_c04980
   KEGG R01786

7. sucrose alpha-glucohydrolase, EC 3.2.1.20, 3.2.1.21, 3.2.1.22, 3.2.1.26, 3.2.1.48
   sucrose + H2O <=> beta-D-fructofuranose + alpha-D-glucose  (intracellular)
   Genes: PGA2_c07670
   KEGG R00802, R06088

8. D-Glucoside glucohydrolase, EC 3.2.1.21
   H2O + D-glucoside <=> a primary alcohol + alpha-D-glucose  (intracellular)
   Genes: PGA2_c07620
   KEGG R03527

9. maltose glucohydrolase, EC 3.2.1.20
   maltose + H2O <=> 2 alpha-D-glucose  (intracellular)
   Genes: PGA2_c07670
   KEGG R00028, R06084

10. alpha-D-Glucose 6-phosphate phosphohydrolase, EC 3.1.3.9
   H2O + alpha-D-glucose 6-phosphate(2-) <=> phosphate + alpha-D-glucose  (intracellular)
   Genes: PGA2_c04980
   KEGG R01788

11. ATP:D-fructose 6-phosphotransferase, EC 2.7.1.1, 2.7.1.4
   H(+) + ADP + beta-D-fructofuranose 6-phosphate(2-) <=> beta-D-fructofuranose + ATP  (intracellular)
   Genes: PGA2_c26020
   KEGG R00760, R00867

12. UDP-glucose:NAD+ 6-oxidoreductase, EC 1.1.1.22
   H2O + UDP-D-glucose(2-) + 2 NAD(+) <=> 3 H(+) + 2 NADH(2-) + UDP-alpha-D-glucuronate(3-)  (intracellular)
   Genes: PGA2_71p470
   KEGG R00286

13. UDP-glucuronate 4-epimerase, EC 5.1.3.6
   UDP-alpha-D-galacturonate <=> UDP-alpha-D-glucuronate(3-)  (intracellular)
   Genes: PGA2_71p460
   KEGG R01385

14. cellobiose glucohydrolase, EC 3.2.1.21
   H2O + cellobiose <=> 2 beta-D-glucose  (intracellular)
   Genes: PGA2_c07620
   KEGG R00026

15. 1,4-beta-D-Glucan glucohydrolase, EC 3.2.1.21
   H2O + Cellulose <=> beta-D-glucose + Cellulose  (intracellular)
   Genes: PGA2_c07620
   KEGG R02887, R06077

16. 1,4-alpha-D-Glucan:1,4-alpha-D-glucan 4-alpha-D-glycosyltransferase, EC 2.4.1.25
   maltose <=> D-glucopyranose + linear maltodextrin  (intracellular)
   Genes: PGA2_c07670
   KEGG R05196, R06069

Genes: PGA2_c25980, PGA2_c22370, PGA2_c04980, PGA2_c32690, PGA2_71p470, PGA2_c26020, PGA2_c18660, PGA2_c07620, PGA2_c07670, PGA2_c18830, PGA2_71p460

Subsystem: Starch and sucrose metabolism